Nucleotide sugar metabolism in Escherichia coli KTE1
Subsystem of AGORA2 Escherichia coli KTE1, a genome-scale metabolic model of Escherichia coli KTE1, version 2.01. It holds 7 reactions and 16 genes.

1. GTP:alpha-D-glucose-1-phosphate guanylyltransferase (AGPGT)
   D-Glucose 1-phosphate + GTP + H+ => GDP-glucose + Diphosphate  (cytosol)
   Genes: WP_000030761.1 or WP_000011612.1 or WAS_RS15620 or WAS_RS02260

2. CDP-3,6-dideoxy-D-glucose 2-epimerase (DDOGE)
   CDP-3,6-dideoxy-D-glucose <=> CDP-3,6-dideoxy-D-mannose  (cytosol)
   Genes: WAS_RS11535 or WP_001306792.1

3. ADP:glucose-1-phosphate adenylyltransferase (G1PAT)
   ADP + D-Glucose 1-phosphate + H+ <=> ADP alpha-D-glucoside(2-) + phosphate  (cytosol)
   Genes: WP_001090392.1

4. Glucose-1-Phosphate Thymidylyltransferase (G1PTT), EC 2.7.7.24
   dTTP + D-Glucose 1-phosphate + H+ => dTDP-glucose(2-) + Diphosphate  (cytosol)
   Genes: WAS_RS11520 or WP_000676063.1 or WAS_RS0126070

5. DTDPglucose 4, 6-Dehydratase (TDPGDH), EC 4.2.1.46
   dTDP-glucose(2-) => dTDP-4-dehydro-6-deoxy-alpha-D-glucose(2-) + H2O  (cytosol)
   Genes: WP_001226594.1 or WAS_RS11525

6. ADP:D-ribose-5-phosphate adenylyltransferase (R5PAT)
   ADP + H+ + alpha-D-Ribose 5-phosphate <=> ADPribose + phosphate  (cytosol)
   Genes: WAS_RS05995 or WP_000859527.1

7. ATP:D-ribose-5-phosphate 1-phosphotransferase (R5PPT)
   ATP + alpha-D-Ribose 5-phosphate <=> ADP + H+ + D-Ribose 1,5-bisphosphate  (cytosol)
   Genes: WP_000068076.1 or WAS_RS00305

Genes: WP_000030761.1, WP_000011612.1, WAS_RS15620, WAS_RS02260, WAS_RS11535, WP_001306792.1, WP_001090392.1, WAS_RS11520, WP_000676063.1, WAS_RS0126070, WAS_RS05995, WP_000859527.1, WP_000068076.1, WAS_RS00305, WP_001226594.1, WAS_RS11525